modelKMX_COL (edkerk/pcSecYeastSpecies): Transport (part 102 of 111)
Organism: an organism or community that the file does not name
21465 reactions and 269 genes.
The model file names no subsystems; reactions are grouped by the subsystem or pathway that their identifiers have in BiGG, VMH, KEGG or MetaCyc, so a group may be only a fragment of its pathway.

18984. symport: D-ornithine, H+ [e]=>[c] (r_1340_5)
   H+ [extracellular] + D-ornithine [extracellular] => H+ [cytoplasm] + D-ornithine [cytoplasm]
   Genes: KLMA_60074

18985. symport: D-ornithine, H+ [e]=>[c] (r_1340_6)
   H+ [extracellular] + D-ornithine [extracellular] => H+ [cytoplasm] + D-ornithine [cytoplasm]
   Genes: KLMA_10394

18986. symport: D-ornithine, H+ [e]=>[c] (r_1340_7)
   H+ [extracellular] + D-ornithine [extracellular] => H+ [cytoplasm] + D-ornithine [cytoplasm]
   Genes: KLMA_10071

18987. symport: D-ornithine, H+ [e]=>[c] (r_1340_8)
   H+ [extracellular] + D-ornithine [extracellular] => H+ [cytoplasm] + D-ornithine [cytoplasm]
   Genes: KLMA_80054

18988. symport: D-ornithine, H+ [e]=>[c] (r_1340_9)
   H+ [extracellular] + D-ornithine [extracellular] => H+ [cytoplasm] + D-ornithine [cytoplasm]
   Genes: KLMA_10107

18989. antiport: D-ornithine vs H+ [e]<=>[c] (r_1437_1_fwd)
   H+ [cytoplasm] + D-ornithine [extracellular] => H+ [extracellular] + D-ornithine [cytoplasm]
   Genes: KLMA_70354

18990. antiport: D-ornithine vs H+ [e]<=>[c] (r_1437_2_fwd)
   H+ [cytoplasm] + D-ornithine [extracellular] => H+ [extracellular] + D-ornithine [cytoplasm]
   Genes: KLMA_60531

18991. antiport: D-ornithine vs H+ [e]<=>[c] (r_1437_3_fwd)
   H+ [cytoplasm] + D-ornithine [extracellular] => H+ [extracellular] + D-ornithine [cytoplasm]
   Genes: KLMA_60041

18992. antiport: D-ornithine vs H+ [e]<=>[c] (r_1437_4_fwd)
   H+ [cytoplasm] + D-ornithine [extracellular] => H+ [extracellular] + D-ornithine [cytoplasm]
   Genes: KLMA_30093

18993. antiport: D-ornithine vs H+ [e]<=>[c] (r_1437_5_fwd)
   H+ [cytoplasm] + D-ornithine [extracellular] => H+ [extracellular] + D-ornithine [cytoplasm]
   Genes: KLMA_20795

18994. antiport: D-ornithine vs H+ [e]<=>[c] (r_1437_6_fwd)
   H+ [cytoplasm] + D-ornithine [extracellular] => H+ [extracellular] + D-ornithine [cytoplasm]
   Genes: KLMA_20485

18995. antiport: D-ornithine vs H+ [e]<=>[c] (r_1437_7_fwd)
   H+ [cytoplasm] + D-ornithine [extracellular] => H+ [extracellular] + D-ornithine [cytoplasm]
   Genes: KLMA_20592

18996. antiport: D-ornithine vs H+ [e]<=>[c] (r_1437_8_fwd)
   H+ [cytoplasm] + D-ornithine [extracellular] => H+ [extracellular] + D-ornithine [cytoplasm]
   Genes: KLMA_50433

18997. antiport: D-ornithine vs H+ [e]<=>[c] (r_1437_9_fwd)
   H+ [cytoplasm] + D-ornithine [extracellular] => H+ [extracellular] + D-ornithine [cytoplasm]
   Genes: KLMA_80068

18998. symport: D-proline, H+ [e]<=>[c] (r_1341_1_fwd)
   H+ [extracellular] + D-proline [extracellular] => H+ [cytoplasm] + D-proline [cytoplasm]
   Genes: KLMA_20258

18999. symport: D-proline, H+ [e]<=>[c] (r_1341_1_rvs)
   H+ [cytoplasm] + D-proline [cytoplasm] => H+ [extracellular] + D-proline [extracellular]
   Genes: KLMA_20258

19000. symport: D-proline, H+ [e]<=>[c] (r_1341_2_fwd)
   H+ [extracellular] + D-proline [extracellular] => H+ [cytoplasm] + D-proline [cytoplasm]
   Genes: KLMA_60073

19001. symport: D-proline, H+ [e]<=>[c] (r_1341_2_rvs)
   H+ [cytoplasm] + D-proline [cytoplasm] => H+ [extracellular] + D-proline [extracellular]
   Genes: KLMA_60073

19002. symport: D-proline, H+ [e]=>[c] (r_1342_1)
   H+ [extracellular] + D-proline [extracellular] => H+ [cytoplasm] + D-proline [cytoplasm]
   Genes: KLMA_50040

19003. symport: D-proline, H+ [e]=>[c] (r_1342_10)
   H+ [extracellular] + D-proline [extracellular] => H+ [cytoplasm] + D-proline [cytoplasm]
   Genes: KLMA_20833

19004. symport: D-proline, H+ [e]=>[c] (r_1342_11)
   H+ [extracellular] + D-proline [extracellular] => H+ [cytoplasm] + D-proline [cytoplasm]
   Genes: KLMA_50637

19005. symport: D-proline, H+ [e]=>[c] (r_1342_12)
   H+ [extracellular] + D-proline [extracellular] => H+ [cytoplasm] + D-proline [cytoplasm]
   Genes: KLMA_10106

19006. symport: D-proline, H+ [e]=>[c] (r_1342_13)
   H+ [extracellular] + D-proline [extracellular] => H+ [cytoplasm] + D-proline [cytoplasm]
   Genes: KLMA_60074

19007. symport: D-proline, H+ [e]=>[c] (r_1342_14)
   H+ [extracellular] + D-proline [extracellular] => H+ [cytoplasm] + D-proline [cytoplasm]
   Genes: KLMA_10394

19008. symport: D-proline, H+ [e]=>[c] (r_1342_15)
   H+ [extracellular] + D-proline [extracellular] => H+ [cytoplasm] + D-proline [cytoplasm]
   Genes: KLMA_10071

19009. symport: D-proline, H+ [e]=>[c] (r_1342_16)
   H+ [extracellular] + D-proline [extracellular] => H+ [cytoplasm] + D-proline [cytoplasm]
   Genes: KLMA_80054

19010. symport: D-proline, H+ [e]=>[c] (r_1342_17)
   H+ [extracellular] + D-proline [extracellular] => H+ [cytoplasm] + D-proline [cytoplasm]
   Genes: KLMA_30509

19011. symport: D-proline, H+ [e]=>[c] (r_1342_18)
   H+ [extracellular] + D-proline [extracellular] => H+ [cytoplasm] + D-proline [cytoplasm]
   Genes: KLMA_10107

19012. symport: D-proline, H+ [e]=>[c] (r_1342_19)
   H+ [extracellular] + D-proline [extracellular] => H+ [cytoplasm] + D-proline [cytoplasm]
   Genes: KLMA_30073

19013. symport: D-proline, H+ [e]=>[c] (r_1342_2)
   H+ [extracellular] + D-proline [extracellular] => H+ [cytoplasm] + D-proline [cytoplasm]
   Genes: KLMA_70214

19014. symport: D-proline, H+ [e]=>[c] (r_1342_20)
   H+ [extracellular] + D-proline [extracellular] => H+ [cytoplasm] + D-proline [cytoplasm]
   Genes: KLMA_30017

19015. symport: D-proline, H+ [e]=>[c] (r_1342_21)
   H+ [extracellular] + D-proline [extracellular] => H+ [cytoplasm] + D-proline [cytoplasm]
   Genes: KLMA_60221

19016. symport: D-proline, H+ [e]=>[c] (r_1342_22)
   H+ [extracellular] + D-proline [extracellular] => H+ [cytoplasm] + D-proline [cytoplasm]
   Genes: KLMA_50232

19017. symport: D-proline, H+ [e]=>[c] (r_1342_23)
   H+ [extracellular] + D-proline [extracellular] => H+ [cytoplasm] + D-proline [cytoplasm]
   Genes: KLMA_30352

19018. symport: D-proline, H+ [e]=>[c] (r_1342_24)
   H+ [extracellular] + D-proline [extracellular] => H+ [cytoplasm] + D-proline [cytoplasm]
   Genes: KLMA_50507

19019. symport: D-proline, H+ [e]=>[c] (r_1342_25)
   H+ [extracellular] + D-proline [extracellular] => H+ [cytoplasm] + D-proline [cytoplasm]
   Genes: KLMA_10532

19020. symport: D-proline, H+ [e]=>[c] (r_1342_26)
   H+ [extracellular] + D-proline [extracellular] => H+ [cytoplasm] + D-proline [cytoplasm]
   Genes: KLMA_10386

19021. symport: D-proline, H+ [e]=>[c] (r_1342_27)
   H+ [extracellular] + D-proline [extracellular] => H+ [cytoplasm] + D-proline [cytoplasm]
   Genes: KLMA_70384

19022. symport: D-proline, H+ [e]=>[c] (r_1342_28)
   H+ [extracellular] + D-proline [extracellular] => H+ [cytoplasm] + D-proline [cytoplasm]
   Genes: KLMA_80006

19023. symport: D-proline, H+ [e]=>[c] (r_1342_29)
   H+ [extracellular] + D-proline [extracellular] => H+ [cytoplasm] + D-proline [cytoplasm]
   Genes: KLMA_80007

19024. symport: D-proline, H+ [e]=>[c] (r_1342_3)
   H+ [extracellular] + D-proline [extracellular] => H+ [cytoplasm] + D-proline [cytoplasm]
   Genes: KLMA_10102

19025. symport: D-proline, H+ [e]=>[c] (r_1342_4)
   H+ [extracellular] + D-proline [extracellular] => H+ [cytoplasm] + D-proline [cytoplasm]
   Genes: KLMA_70424

19026. symport: D-proline, H+ [e]=>[c] (r_1342_5)
   H+ [extracellular] + D-proline [extracellular] => H+ [cytoplasm] + D-proline [cytoplasm]
   Genes: KLMA_80233

19027. symport: D-proline, H+ [e]=>[c] (r_1342_6)
   H+ [extracellular] + D-proline [extracellular] => H+ [cytoplasm] + D-proline [cytoplasm]
   Genes: KLMA_70152

19028. symport: D-proline, H+ [e]=>[c] (r_1342_7)
   H+ [extracellular] + D-proline [extracellular] => H+ [cytoplasm] + D-proline [cytoplasm]
   Genes: KLMA_80122

19029. symport: D-proline, H+ [e]=>[c] (r_1342_8)
   H+ [extracellular] + D-proline [extracellular] => H+ [cytoplasm] + D-proline [cytoplasm]
   Genes: KLMA_40123

19030. symport: D-proline, H+ [e]=>[c] (r_1342_9)
   H+ [extracellular] + D-proline [extracellular] => H+ [cytoplasm] + D-proline [cytoplasm]
   Genes: KLMA_10005

19031. symport: D-ribose, H+ [e]<=>[c] (r_1343_10_fwd)
   H+ [extracellular] + D-ribose [extracellular] => H+ [cytoplasm] + D-ribose [cytoplasm]
   Genes: KLMA_50362

19032. symport: D-ribose, H+ [e]<=>[c] (r_1343_10_rvs)
   H+ [cytoplasm] + D-ribose [cytoplasm] => H+ [extracellular] + D-ribose [extracellular]
   Genes: KLMA_50362

19033. symport: D-ribose, H+ [e]<=>[c] (r_1343_11_fwd)
   H+ [extracellular] + D-ribose [extracellular] => H+ [cytoplasm] + D-ribose [cytoplasm]
   Genes: KLMA_20402

19034. symport: D-ribose, H+ [e]<=>[c] (r_1343_11_rvs)
   H+ [cytoplasm] + D-ribose [cytoplasm] => H+ [extracellular] + D-ribose [extracellular]
   Genes: KLMA_20402

19035. symport: D-ribose, H+ [e]<=>[c] (r_1343_12_fwd)
   H+ [extracellular] + D-ribose [extracellular] => H+ [cytoplasm] + D-ribose [cytoplasm]
   Genes: KLMA_20580

19036. symport: D-ribose, H+ [e]<=>[c] (r_1343_12_rvs)
   H+ [cytoplasm] + D-ribose [cytoplasm] => H+ [extracellular] + D-ribose [extracellular]
   Genes: KLMA_20580

19037. symport: D-ribose, H+ [e]<=>[c] (r_1343_13_fwd)
   H+ [extracellular] + D-ribose [extracellular] => H+ [cytoplasm] + D-ribose [cytoplasm]
   Genes: KLMA_70050

19038. symport: D-ribose, H+ [e]<=>[c] (r_1343_13_rvs)
   H+ [cytoplasm] + D-ribose [cytoplasm] => H+ [extracellular] + D-ribose [extracellular]
   Genes: KLMA_70050

19039. symport: D-ribose, H+ [e]<=>[c] (r_1343_14_fwd)
   H+ [extracellular] + D-ribose [extracellular] => H+ [cytoplasm] + D-ribose [cytoplasm]
   Genes: KLMA_20830

19040. symport: D-ribose, H+ [e]<=>[c] (r_1343_14_rvs)
   H+ [cytoplasm] + D-ribose [cytoplasm] => H+ [extracellular] + D-ribose [extracellular]
   Genes: KLMA_20830

19041. symport: D-ribose, H+ [e]<=>[c] (r_1343_15_fwd)
   H+ [extracellular] + D-ribose [extracellular] => H+ [cytoplasm] + D-ribose [cytoplasm]
   Genes: KLMA_30010

19042. symport: D-ribose, H+ [e]<=>[c] (r_1343_15_rvs)
   H+ [cytoplasm] + D-ribose [cytoplasm] => H+ [extracellular] + D-ribose [extracellular]
   Genes: KLMA_30010

19043. symport: D-ribose, H+ [e]<=>[c] (r_1343_16_fwd)
   H+ [extracellular] + D-ribose [extracellular] => H+ [cytoplasm] + D-ribose [cytoplasm]
   Genes: KLMA_30728

19044. symport: D-ribose, H+ [e]<=>[c] (r_1343_16_rvs)
   H+ [cytoplasm] + D-ribose [cytoplasm] => H+ [extracellular] + D-ribose [extracellular]
   Genes: KLMA_30728

19045. symport: D-ribose, H+ [e]<=>[c] (r_1343_17_fwd)
   H+ [extracellular] + D-ribose [extracellular] => H+ [cytoplasm] + D-ribose [cytoplasm]
   Genes: KLMA_80005

19046. symport: D-ribose, H+ [e]<=>[c] (r_1343_17_rvs)
   H+ [cytoplasm] + D-ribose [cytoplasm] => H+ [extracellular] + D-ribose [extracellular]
   Genes: KLMA_80005

19047. symport: D-ribose, H+ [e]<=>[c] (r_1343_18_fwd)
   H+ [extracellular] + D-ribose [extracellular] => H+ [cytoplasm] + D-ribose [cytoplasm]
   Genes: KLMA_20638

19048. symport: D-ribose, H+ [e]<=>[c] (r_1343_18_rvs)
   H+ [cytoplasm] + D-ribose [cytoplasm] => H+ [extracellular] + D-ribose [extracellular]
   Genes: KLMA_20638

19049. symport: D-ribose, H+ [e]<=>[c] (r_1343_19_fwd)
   H+ [extracellular] + D-ribose [extracellular] => H+ [cytoplasm] + D-ribose [cytoplasm]
   Genes: KLMA_50363

19050. symport: D-ribose, H+ [e]<=>[c] (r_1343_19_rvs)
   H+ [cytoplasm] + D-ribose [cytoplasm] => H+ [extracellular] + D-ribose [extracellular]
   Genes: KLMA_50363

19051. symport: D-ribose, H+ [e]<=>[c] (r_1343_1_fwd)
   H+ [extracellular] + D-ribose [extracellular] => H+ [cytoplasm] + D-ribose [cytoplasm]
   Genes: KLMA_10545

19052. symport: D-ribose, H+ [e]<=>[c] (r_1343_1_rvs)
   H+ [cytoplasm] + D-ribose [cytoplasm] => H+ [extracellular] + D-ribose [extracellular]
   Genes: KLMA_10545

19053. symport: D-ribose, H+ [e]<=>[c] (r_1343_20_fwd)
   H+ [extracellular] + D-ribose [extracellular] => H+ [cytoplasm] + D-ribose [cytoplasm]
   Genes: KLMA_50364

19054. symport: D-ribose, H+ [e]<=>[c] (r_1343_20_rvs)
   H+ [cytoplasm] + D-ribose [cytoplasm] => H+ [extracellular] + D-ribose [extracellular]
   Genes: KLMA_50364

19055. symport: D-ribose, H+ [e]<=>[c] (r_1343_21_fwd)
   H+ [extracellular] + D-ribose [extracellular] => H+ [cytoplasm] + D-ribose [cytoplasm]
   Genes: KLMA_60507

19056. symport: D-ribose, H+ [e]<=>[c] (r_1343_21_rvs)
   H+ [cytoplasm] + D-ribose [cytoplasm] => H+ [extracellular] + D-ribose [extracellular]
   Genes: KLMA_60507

19057. symport: D-ribose, H+ [e]<=>[c] (r_1343_22_fwd)
   H+ [extracellular] + D-ribose [extracellular] => H+ [cytoplasm] + D-ribose [cytoplasm]
   Genes: KLMA_30607

19058. symport: D-ribose, H+ [e]<=>[c] (r_1343_22_rvs)
   H+ [cytoplasm] + D-ribose [cytoplasm] => H+ [extracellular] + D-ribose [extracellular]
   Genes: KLMA_30607

19059. symport: D-ribose, H+ [e]<=>[c] (r_1343_23_fwd)
   H+ [extracellular] + D-ribose [extracellular] => H+ [cytoplasm] + D-ribose [cytoplasm]
   Genes: KLMA_60180

19060. symport: D-ribose, H+ [e]<=>[c] (r_1343_23_rvs)
   H+ [cytoplasm] + D-ribose [cytoplasm] => H+ [extracellular] + D-ribose [extracellular]
   Genes: KLMA_60180

19061. symport: D-ribose, H+ [e]<=>[c] (r_1343_24_fwd)
   H+ [extracellular] + D-ribose [extracellular] => H+ [cytoplasm] + D-ribose [cytoplasm]
   Genes: KLMA_70145

19062. symport: D-ribose, H+ [e]<=>[c] (r_1343_24_rvs)
   H+ [cytoplasm] + D-ribose [cytoplasm] => H+ [extracellular] + D-ribose [extracellular]
   Genes: KLMA_70145

19063. symport: D-ribose, H+ [e]<=>[c] (r_1343_25_fwd)
   H+ [extracellular] + D-ribose [extracellular] => H+ [cytoplasm] + D-ribose [cytoplasm]
   Genes: KLMA_80101

19064. symport: D-ribose, H+ [e]<=>[c] (r_1343_25_rvs)
   H+ [cytoplasm] + D-ribose [cytoplasm] => H+ [extracellular] + D-ribose [extracellular]
   Genes: KLMA_80101

19065. symport: D-ribose, H+ [e]<=>[c] (r_1343_2_fwd)
   H+ [extracellular] + D-ribose [extracellular] => H+ [cytoplasm] + D-ribose [cytoplasm]
   Genes: KLMA_10546

19066. symport: D-ribose, H+ [e]<=>[c] (r_1343_2_rvs)
   H+ [cytoplasm] + D-ribose [cytoplasm] => H+ [extracellular] + D-ribose [extracellular]
   Genes: KLMA_10546

19067. symport: D-ribose, H+ [e]<=>[c] (r_1343_3_fwd)
   H+ [extracellular] + D-ribose [extracellular] => H+ [cytoplasm] + D-ribose [cytoplasm]
   Genes: KLMA_10547

19068. symport: D-ribose, H+ [e]<=>[c] (r_1343_3_rvs)
   H+ [cytoplasm] + D-ribose [cytoplasm] => H+ [extracellular] + D-ribose [extracellular]
   Genes: KLMA_10547

19069. symport: D-ribose, H+ [e]<=>[c] (r_1343_4_fwd)
   H+ [extracellular] + D-ribose [extracellular] => H+ [cytoplasm] + D-ribose [cytoplasm]
   Genes: KLMA_50032

19070. symport: D-ribose, H+ [e]<=>[c] (r_1343_4_rvs)
   H+ [cytoplasm] + D-ribose [cytoplasm] => H+ [extracellular] + D-ribose [extracellular]
   Genes: KLMA_50032

19071. symport: D-ribose, H+ [e]<=>[c] (r_1343_5_fwd)
   H+ [extracellular] + D-ribose [extracellular] => H+ [cytoplasm] + D-ribose [cytoplasm]
   Genes: KLMA_80389

19072. symport: D-ribose, H+ [e]<=>[c] (r_1343_5_rvs)
   H+ [cytoplasm] + D-ribose [cytoplasm] => H+ [extracellular] + D-ribose [extracellular]
   Genes: KLMA_80389

19073. symport: D-ribose, H+ [e]<=>[c] (r_1343_6_fwd)
   H+ [extracellular] + D-ribose [extracellular] => H+ [cytoplasm] + D-ribose [cytoplasm]
   Genes: KLMA_70003

19074. symport: D-ribose, H+ [e]<=>[c] (r_1343_6_rvs)
   H+ [cytoplasm] + D-ribose [cytoplasm] => H+ [extracellular] + D-ribose [extracellular]
   Genes: KLMA_70003

19075. symport: D-ribose, H+ [e]<=>[c] (r_1343_7_fwd)
   H+ [extracellular] + D-ribose [extracellular] => H+ [cytoplasm] + D-ribose [cytoplasm]
   Genes: KLMA_80273

19076. symport: D-ribose, H+ [e]<=>[c] (r_1343_7_rvs)
   H+ [cytoplasm] + D-ribose [cytoplasm] => H+ [extracellular] + D-ribose [extracellular]
   Genes: KLMA_80273

19077. symport: D-ribose, H+ [e]<=>[c] (r_1343_8_fwd)
   H+ [extracellular] + D-ribose [extracellular] => H+ [cytoplasm] + D-ribose [cytoplasm]
   Genes: KLMA_50360

19078. symport: D-ribose, H+ [e]<=>[c] (r_1343_8_rvs)
   H+ [cytoplasm] + D-ribose [cytoplasm] => H+ [extracellular] + D-ribose [extracellular]
   Genes: KLMA_50360

19079. symport: D-ribose, H+ [e]<=>[c] (r_1343_9_fwd)
   H+ [extracellular] + D-ribose [extracellular] => H+ [cytoplasm] + D-ribose [cytoplasm]
   Genes: KLMA_50361

19080. symport: D-ribose, H+ [e]<=>[c] (r_1343_9_rvs)
   H+ [cytoplasm] + D-ribose [cytoplasm] => H+ [extracellular] + D-ribose [extracellular]
   Genes: KLMA_50361

19081. symport: D-xylose, H+ [e]<=>[c] (r_1344_10_fwd)
   H+ [extracellular] + D-xylose [extracellular] => H+ [cytoplasm] + D-xylose [cytoplasm]
   Genes: KLMA_50362

19082. symport: D-xylose, H+ [e]<=>[c] (r_1344_10_rvs)
   H+ [cytoplasm] + D-xylose [cytoplasm] => H+ [extracellular] + D-xylose [extracellular]
   Genes: KLMA_50362

19083. symport: D-xylose, H+ [e]<=>[c] (r_1344_11_fwd)
   H+ [extracellular] + D-xylose [extracellular] => H+ [cytoplasm] + D-xylose [cytoplasm]
   Genes: KLMA_20402

19084. symport: D-xylose, H+ [e]<=>[c] (r_1344_11_rvs)
   H+ [cytoplasm] + D-xylose [cytoplasm] => H+ [extracellular] + D-xylose [extracellular]
   Genes: KLMA_20402

19085. symport: D-xylose, H+ [e]<=>[c] (r_1344_12_fwd)
   H+ [extracellular] + D-xylose [extracellular] => H+ [cytoplasm] + D-xylose [cytoplasm]
   Genes: KLMA_20580

19086. symport: D-xylose, H+ [e]<=>[c] (r_1344_12_rvs)
   H+ [cytoplasm] + D-xylose [cytoplasm] => H+ [extracellular] + D-xylose [extracellular]
   Genes: KLMA_20580

19087. symport: D-xylose, H+ [e]<=>[c] (r_1344_13_fwd)
   H+ [extracellular] + D-xylose [extracellular] => H+ [cytoplasm] + D-xylose [cytoplasm]
   Genes: KLMA_70050

19088. symport: D-xylose, H+ [e]<=>[c] (r_1344_13_rvs)
   H+ [cytoplasm] + D-xylose [cytoplasm] => H+ [extracellular] + D-xylose [extracellular]
   Genes: KLMA_70050

19089. symport: D-xylose, H+ [e]<=>[c] (r_1344_14_fwd)
   H+ [extracellular] + D-xylose [extracellular] => H+ [cytoplasm] + D-xylose [cytoplasm]
   Genes: KLMA_20830

19090. symport: D-xylose, H+ [e]<=>[c] (r_1344_14_rvs)
   H+ [cytoplasm] + D-xylose [cytoplasm] => H+ [extracellular] + D-xylose [extracellular]
   Genes: KLMA_20830

19091. symport: D-xylose, H+ [e]<=>[c] (r_1344_15_fwd)
   H+ [extracellular] + D-xylose [extracellular] => H+ [cytoplasm] + D-xylose [cytoplasm]
   Genes: KLMA_30010

19092. symport: D-xylose, H+ [e]<=>[c] (r_1344_15_rvs)
   H+ [cytoplasm] + D-xylose [cytoplasm] => H+ [extracellular] + D-xylose [extracellular]
   Genes: KLMA_30010

19093. symport: D-xylose, H+ [e]<=>[c] (r_1344_16_fwd)
   H+ [extracellular] + D-xylose [extracellular] => H+ [cytoplasm] + D-xylose [cytoplasm]
   Genes: KLMA_30728

19094. symport: D-xylose, H+ [e]<=>[c] (r_1344_16_rvs)
   H+ [cytoplasm] + D-xylose [cytoplasm] => H+ [extracellular] + D-xylose [extracellular]
   Genes: KLMA_30728

19095. symport: D-xylose, H+ [e]<=>[c] (r_1344_17_fwd)
   H+ [extracellular] + D-xylose [extracellular] => H+ [cytoplasm] + D-xylose [cytoplasm]
   Genes: KLMA_80005

19096. symport: D-xylose, H+ [e]<=>[c] (r_1344_17_rvs)
   H+ [cytoplasm] + D-xylose [cytoplasm] => H+ [extracellular] + D-xylose [extracellular]
   Genes: KLMA_80005

19097. symport: D-xylose, H+ [e]<=>[c] (r_1344_18_fwd)
   H+ [extracellular] + D-xylose [extracellular] => H+ [cytoplasm] + D-xylose [cytoplasm]
   Genes: KLMA_20638

19098. symport: D-xylose, H+ [e]<=>[c] (r_1344_18_rvs)
   H+ [cytoplasm] + D-xylose [cytoplasm] => H+ [extracellular] + D-xylose [extracellular]
   Genes: KLMA_20638

19099. symport: D-xylose, H+ [e]<=>[c] (r_1344_19_fwd)
   H+ [extracellular] + D-xylose [extracellular] => H+ [cytoplasm] + D-xylose [cytoplasm]
   Genes: KLMA_50363

19100. symport: D-xylose, H+ [e]<=>[c] (r_1344_19_rvs)
   H+ [cytoplasm] + D-xylose [cytoplasm] => H+ [extracellular] + D-xylose [extracellular]
   Genes: KLMA_50363

19101. symport: D-xylose, H+ [e]<=>[c] (r_1344_1_fwd)
   H+ [extracellular] + D-xylose [extracellular] => H+ [cytoplasm] + D-xylose [cytoplasm]
   Genes: KLMA_10545

19102. symport: D-xylose, H+ [e]<=>[c] (r_1344_1_rvs)
   H+ [cytoplasm] + D-xylose [cytoplasm] => H+ [extracellular] + D-xylose [extracellular]
   Genes: KLMA_10545

19103. symport: D-xylose, H+ [e]<=>[c] (r_1344_20_fwd)
   H+ [extracellular] + D-xylose [extracellular] => H+ [cytoplasm] + D-xylose [cytoplasm]
   Genes: KLMA_50364

19104. symport: D-xylose, H+ [e]<=>[c] (r_1344_20_rvs)
   H+ [cytoplasm] + D-xylose [cytoplasm] => H+ [extracellular] + D-xylose [extracellular]
   Genes: KLMA_50364

19105. symport: D-xylose, H+ [e]<=>[c] (r_1344_21_fwd)
   H+ [extracellular] + D-xylose [extracellular] => H+ [cytoplasm] + D-xylose [cytoplasm]
   Genes: KLMA_60507

19106. symport: D-xylose, H+ [e]<=>[c] (r_1344_21_rvs)
   H+ [cytoplasm] + D-xylose [cytoplasm] => H+ [extracellular] + D-xylose [extracellular]
   Genes: KLMA_60507

19107. symport: D-xylose, H+ [e]<=>[c] (r_1344_22_fwd)
   H+ [extracellular] + D-xylose [extracellular] => H+ [cytoplasm] + D-xylose [cytoplasm]
   Genes: KLMA_30607

19108. symport: D-xylose, H+ [e]<=>[c] (r_1344_22_rvs)
   H+ [cytoplasm] + D-xylose [cytoplasm] => H+ [extracellular] + D-xylose [extracellular]
   Genes: KLMA_30607

19109. symport: D-xylose, H+ [e]<=>[c] (r_1344_23_fwd)
   H+ [extracellular] + D-xylose [extracellular] => H+ [cytoplasm] + D-xylose [cytoplasm]
   Genes: KLMA_60180

19110. symport: D-xylose, H+ [e]<=>[c] (r_1344_23_rvs)
   H+ [cytoplasm] + D-xylose [cytoplasm] => H+ [extracellular] + D-xylose [extracellular]
   Genes: KLMA_60180

19111. symport: D-xylose, H+ [e]<=>[c] (r_1344_24_fwd)
   H+ [extracellular] + D-xylose [extracellular] => H+ [cytoplasm] + D-xylose [cytoplasm]
   Genes: KLMA_70145

19112. symport: D-xylose, H+ [e]<=>[c] (r_1344_24_rvs)
   H+ [cytoplasm] + D-xylose [cytoplasm] => H+ [extracellular] + D-xylose [extracellular]
   Genes: KLMA_70145

19113. symport: D-xylose, H+ [e]<=>[c] (r_1344_25_fwd)
   H+ [extracellular] + D-xylose [extracellular] => H+ [cytoplasm] + D-xylose [cytoplasm]
   Genes: KLMA_80101

19114. symport: D-xylose, H+ [e]<=>[c] (r_1344_25_rvs)
   H+ [cytoplasm] + D-xylose [cytoplasm] => H+ [extracellular] + D-xylose [extracellular]
   Genes: KLMA_80101

19115. symport: D-xylose, H+ [e]<=>[c] (r_1344_2_fwd)
   H+ [extracellular] + D-xylose [extracellular] => H+ [cytoplasm] + D-xylose [cytoplasm]
   Genes: KLMA_10546

19116. symport: D-xylose, H+ [e]<=>[c] (r_1344_2_rvs)
   H+ [cytoplasm] + D-xylose [cytoplasm] => H+ [extracellular] + D-xylose [extracellular]
   Genes: KLMA_10546

19117. symport: D-xylose, H+ [e]<=>[c] (r_1344_3_fwd)
   H+ [extracellular] + D-xylose [extracellular] => H+ [cytoplasm] + D-xylose [cytoplasm]
   Genes: KLMA_10547

19118. symport: D-xylose, H+ [e]<=>[c] (r_1344_3_rvs)
   H+ [cytoplasm] + D-xylose [cytoplasm] => H+ [extracellular] + D-xylose [extracellular]
   Genes: KLMA_10547

19119. symport: D-xylose, H+ [e]<=>[c] (r_1344_4_fwd)
   H+ [extracellular] + D-xylose [extracellular] => H+ [cytoplasm] + D-xylose [cytoplasm]
   Genes: KLMA_50032

19120. symport: D-xylose, H+ [e]<=>[c] (r_1344_4_rvs)
   H+ [cytoplasm] + D-xylose [cytoplasm] => H+ [extracellular] + D-xylose [extracellular]
   Genes: KLMA_50032

19121. symport: D-xylose, H+ [e]<=>[c] (r_1344_5_fwd)
   H+ [extracellular] + D-xylose [extracellular] => H+ [cytoplasm] + D-xylose [cytoplasm]
   Genes: KLMA_80389

19122. symport: D-xylose, H+ [e]<=>[c] (r_1344_5_rvs)
   H+ [cytoplasm] + D-xylose [cytoplasm] => H+ [extracellular] + D-xylose [extracellular]
   Genes: KLMA_80389

19123. symport: D-xylose, H+ [e]<=>[c] (r_1344_6_fwd)
   H+ [extracellular] + D-xylose [extracellular] => H+ [cytoplasm] + D-xylose [cytoplasm]
   Genes: KLMA_70003

19124. symport: D-xylose, H+ [e]<=>[c] (r_1344_6_rvs)
   H+ [cytoplasm] + D-xylose [cytoplasm] => H+ [extracellular] + D-xylose [extracellular]
   Genes: KLMA_70003

19125. symport: D-xylose, H+ [e]<=>[c] (r_1344_7_fwd)
   H+ [extracellular] + D-xylose [extracellular] => H+ [cytoplasm] + D-xylose [cytoplasm]
   Genes: KLMA_80273

19126. symport: D-xylose, H+ [e]<=>[c] (r_1344_7_rvs)
   H+ [cytoplasm] + D-xylose [cytoplasm] => H+ [extracellular] + D-xylose [extracellular]
   Genes: KLMA_80273

19127. symport: D-xylose, H+ [e]<=>[c] (r_1344_8_fwd)
   H+ [extracellular] + D-xylose [extracellular] => H+ [cytoplasm] + D-xylose [cytoplasm]
   Genes: KLMA_50360

19128. symport: D-xylose, H+ [e]<=>[c] (r_1344_8_rvs)
   H+ [cytoplasm] + D-xylose [cytoplasm] => H+ [extracellular] + D-xylose [extracellular]
   Genes: KLMA_50360

19129. symport: D-xylose, H+ [e]<=>[c] (r_1344_9_fwd)
   H+ [extracellular] + D-xylose [extracellular] => H+ [cytoplasm] + D-xylose [cytoplasm]
   Genes: KLMA_50361

19130. symport: D-xylose, H+ [e]<=>[c] (r_1344_9_rvs)
   H+ [cytoplasm] + D-xylose [cytoplasm] => H+ [extracellular] + D-xylose [extracellular]
   Genes: KLMA_50361

19131. diffusion: D-xylose [e]<=>[c] (r_1590_10_fwd)
   D-xylose [extracellular] => D-xylose [cytoplasm]
   Genes: KLMA_50362

19132. diffusion: D-xylose [e]<=>[c] (r_1590_10_rvs)
   D-xylose [cytoplasm] => D-xylose [extracellular]
   Genes: KLMA_50362

19133. diffusion: D-xylose [e]<=>[c] (r_1590_11_fwd)
   D-xylose [extracellular] => D-xylose [cytoplasm]
   Genes: KLMA_20402

19134. diffusion: D-xylose [e]<=>[c] (r_1590_11_rvs)
   D-xylose [cytoplasm] => D-xylose [extracellular]
   Genes: KLMA_20402

19135. diffusion: D-xylose [e]<=>[c] (r_1590_12_fwd)
   D-xylose [extracellular] => D-xylose [cytoplasm]
   Genes: KLMA_20580

19136. diffusion: D-xylose [e]<=>[c] (r_1590_12_rvs)
   D-xylose [cytoplasm] => D-xylose [extracellular]
   Genes: KLMA_20580

19137. diffusion: D-xylose [e]<=>[c] (r_1590_13_fwd)
   D-xylose [extracellular] => D-xylose [cytoplasm]
   Genes: KLMA_70050

19138. diffusion: D-xylose [e]<=>[c] (r_1590_13_rvs)
   D-xylose [cytoplasm] => D-xylose [extracellular]
   Genes: KLMA_70050

19139. diffusion: D-xylose [e]<=>[c] (r_1590_14_fwd)
   D-xylose [extracellular] => D-xylose [cytoplasm]
   Genes: KLMA_20830

19140. diffusion: D-xylose [e]<=>[c] (r_1590_14_rvs)
   D-xylose [cytoplasm] => D-xylose [extracellular]
   Genes: KLMA_20830

19141. diffusion: D-xylose [e]<=>[c] (r_1590_15_fwd)
   D-xylose [extracellular] => D-xylose [cytoplasm]
   Genes: KLMA_30010

19142. diffusion: D-xylose [e]<=>[c] (r_1590_15_rvs)
   D-xylose [cytoplasm] => D-xylose [extracellular]
   Genes: KLMA_30010

19143. diffusion: D-xylose [e]<=>[c] (r_1590_16_fwd)
   D-xylose [extracellular] => D-xylose [cytoplasm]
   Genes: KLMA_30728

19144. diffusion: D-xylose [e]<=>[c] (r_1590_16_rvs)
   D-xylose [cytoplasm] => D-xylose [extracellular]
   Genes: KLMA_30728

19145. diffusion: D-xylose [e]<=>[c] (r_1590_17_fwd)
   D-xylose [extracellular] => D-xylose [cytoplasm]
   Genes: KLMA_80005

19146. diffusion: D-xylose [e]<=>[c] (r_1590_17_rvs)
   D-xylose [cytoplasm] => D-xylose [extracellular]
   Genes: KLMA_80005

19147. diffusion: D-xylose [e]<=>[c] (r_1590_18_fwd)
   D-xylose [extracellular] => D-xylose [cytoplasm]
   Genes: KLMA_20638

19148. diffusion: D-xylose [e]<=>[c] (r_1590_18_rvs)
   D-xylose [cytoplasm] => D-xylose [extracellular]
   Genes: KLMA_20638

19149. diffusion: D-xylose [e]<=>[c] (r_1590_19_fwd)
   D-xylose [extracellular] => D-xylose [cytoplasm]
   Genes: KLMA_50363

19150. diffusion: D-xylose [e]<=>[c] (r_1590_19_rvs)
   D-xylose [cytoplasm] => D-xylose [extracellular]
   Genes: KLMA_50363

19151. diffusion: D-xylose [e]<=>[c] (r_1590_1_fwd)
   D-xylose [extracellular] => D-xylose [cytoplasm]
   Genes: KLMA_10545

19152. diffusion: D-xylose [e]<=>[c] (r_1590_1_rvs)
   D-xylose [cytoplasm] => D-xylose [extracellular]
   Genes: KLMA_10545

19153. diffusion: D-xylose [e]<=>[c] (r_1590_20_fwd)
   D-xylose [extracellular] => D-xylose [cytoplasm]
   Genes: KLMA_50364

19154. diffusion: D-xylose [e]<=>[c] (r_1590_20_rvs)
   D-xylose [cytoplasm] => D-xylose [extracellular]
   Genes: KLMA_50364

19155. diffusion: D-xylose [e]<=>[c] (r_1590_21_fwd)
   D-xylose [extracellular] => D-xylose [cytoplasm]
   Genes: KLMA_60507

19156. diffusion: D-xylose [e]<=>[c] (r_1590_21_rvs)
   D-xylose [cytoplasm] => D-xylose [extracellular]
   Genes: KLMA_60507

19157. diffusion: D-xylose [e]<=>[c] (r_1590_22_fwd)
   D-xylose [extracellular] => D-xylose [cytoplasm]
   Genes: KLMA_30607

19158. diffusion: D-xylose [e]<=>[c] (r_1590_22_rvs)
   D-xylose [cytoplasm] => D-xylose [extracellular]
   Genes: KLMA_30607

19159. diffusion: D-xylose [e]<=>[c] (r_1590_23_fwd)
   D-xylose [extracellular] => D-xylose [cytoplasm]
   Genes: KLMA_60180

19160. diffusion: D-xylose [e]<=>[c] (r_1590_23_rvs)
   D-xylose [cytoplasm] => D-xylose [extracellular]
   Genes: KLMA_60180

19161. diffusion: D-xylose [e]<=>[c] (r_1590_24_fwd)
   D-xylose [extracellular] => D-xylose [cytoplasm]
   Genes: KLMA_70145

19162. diffusion: D-xylose [e]<=>[c] (r_1590_24_rvs)
   D-xylose [cytoplasm] => D-xylose [extracellular]
   Genes: KLMA_70145

19163. diffusion: D-xylose [e]<=>[c] (r_1590_25_fwd)
   D-xylose [extracellular] => D-xylose [cytoplasm]
   Genes: KLMA_80101

19164. diffusion: D-xylose [e]<=>[c] (r_1590_25_rvs)
   D-xylose [cytoplasm] => D-xylose [extracellular]
   Genes: KLMA_80101

19165. diffusion: D-xylose [e]<=>[c] (r_1590_2_fwd)
   D-xylose [extracellular] => D-xylose [cytoplasm]
   Genes: KLMA_10546

19166. diffusion: D-xylose [e]<=>[c] (r_1590_2_rvs)
   D-xylose [cytoplasm] => D-xylose [extracellular]
   Genes: KLMA_10546

19167. diffusion: D-xylose [e]<=>[c] (r_1590_3_fwd)
   D-xylose [extracellular] => D-xylose [cytoplasm]
   Genes: KLMA_10547

19168. diffusion: D-xylose [e]<=>[c] (r_1590_3_rvs)
   D-xylose [cytoplasm] => D-xylose [extracellular]
   Genes: KLMA_10547

19169. diffusion: D-xylose [e]<=>[c] (r_1590_4_fwd)
   D-xylose [extracellular] => D-xylose [cytoplasm]
   Genes: KLMA_50032

19170. diffusion: D-xylose [e]<=>[c] (r_1590_4_rvs)
   D-xylose [cytoplasm] => D-xylose [extracellular]
   Genes: KLMA_50032

19171. diffusion: D-xylose [e]<=>[c] (r_1590_5_fwd)
   D-xylose [extracellular] => D-xylose [cytoplasm]
   Genes: KLMA_80389

19172. diffusion: D-xylose [e]<=>[c] (r_1590_5_rvs)
   D-xylose [cytoplasm] => D-xylose [extracellular]
   Genes: KLMA_80389

19173. diffusion: D-xylose [e]<=>[c] (r_1590_6_fwd)
   D-xylose [extracellular] => D-xylose [cytoplasm]
   Genes: KLMA_70003

19174. diffusion: D-xylose [e]<=>[c] (r_1590_6_rvs)
   D-xylose [cytoplasm] => D-xylose [extracellular]
   Genes: KLMA_70003

19175. diffusion: D-xylose [e]<=>[c] (r_1590_7_fwd)
   D-xylose [extracellular] => D-xylose [cytoplasm]
   Genes: KLMA_80273

19176. diffusion: D-xylose [e]<=>[c] (r_1590_7_rvs)
   D-xylose [cytoplasm] => D-xylose [extracellular]
   Genes: KLMA_80273

19177. diffusion: D-xylose [e]<=>[c] (r_1590_8_fwd)
   D-xylose [extracellular] => D-xylose [cytoplasm]
   Genes: KLMA_50360

19178. diffusion: D-xylose [e]<=>[c] (r_1590_8_rvs)
   D-xylose [cytoplasm] => D-xylose [extracellular]
   Genes: KLMA_50360

19179. diffusion: D-xylose [e]<=>[c] (r_1590_9_fwd)
   D-xylose [extracellular] => D-xylose [cytoplasm]
   Genes: KLMA_50361

19180. diffusion: D-xylose [e]<=>[c] (r_1590_9_rvs)
   D-xylose [cytoplasm] => D-xylose [extracellular]
   Genes: KLMA_50361

19181. symport: ethanolamine, H+ [e]<=>[c] (r_1346_1_fwd)
   H+ [extracellular] + ethanolamine [extracellular] => H+ [cytoplasm] + ethanolamine [cytoplasm]
   Genes: KLMA_50040

19182. symport: ethanolamine, H+ [e]<=>[c] (r_1346_1_rvs)
   H+ [cytoplasm] + ethanolamine [cytoplasm] => H+ [extracellular] + ethanolamine [extracellular]
   Genes: KLMA_50040

19183. symport: ethanolamine, H+ [e]<=>[c] (r_1346_2_fwd)
   H+ [extracellular] + ethanolamine [extracellular] => H+ [cytoplasm] + ethanolamine [cytoplasm]
   Genes: KLMA_40123

19184. symport: ethanolamine, H+ [e]<=>[c] (r_1346_2_rvs)
   H+ [cytoplasm] + ethanolamine [cytoplasm] => H+ [extracellular] + ethanolamine [extracellular]
   Genes: KLMA_40123

19185. symport: ethanolamine, H+ [e]<=>[c] (r_1346_3_fwd)
   H+ [extracellular] + ethanolamine [extracellular] => H+ [cytoplasm] + ethanolamine [cytoplasm]
   Genes: KLMA_10394

19186. symport: ethanolamine, H+ [e]<=>[c] (r_1346_3_rvs)
   H+ [cytoplasm] + ethanolamine [cytoplasm] => H+ [extracellular] + ethanolamine [extracellular]
   Genes: KLMA_10394

19187. symport: ethanolamine, H+ [e]<=>[c] (r_1346_4_fwd)
   H+ [extracellular] + ethanolamine [extracellular] => H+ [cytoplasm] + ethanolamine [cytoplasm]
   Genes: KLMA_10071

19188. symport: ethanolamine, H+ [e]<=>[c] (r_1346_4_rvs)
   H+ [cytoplasm] + ethanolamine [cytoplasm] => H+ [extracellular] + ethanolamine [extracellular]
   Genes: KLMA_10071

19189. symport: ethanolamine, H+ [e]<=>[c] (r_1346_5_fwd)
   H+ [extracellular] + ethanolamine [extracellular] => H+ [cytoplasm] + ethanolamine [cytoplasm]
   Genes: KLMA_80054

19190. symport: ethanolamine, H+ [e]<=>[c] (r_1346_5_rvs)
   H+ [cytoplasm] + ethanolamine [cytoplasm] => H+ [extracellular] + ethanolamine [extracellular]
   Genes: KLMA_80054

19191. symport: ethanolamine, H+ [e]<=>[c] (r_1346_6_fwd)
   H+ [extracellular] + ethanolamine [extracellular] => H+ [cytoplasm] + ethanolamine [cytoplasm]
   Genes: KLMA_50232

19192. symport: ethanolamine, H+ [e]<=>[c] (r_1346_6_rvs)
   H+ [cytoplasm] + ethanolamine [cytoplasm] => H+ [extracellular] + ethanolamine [extracellular]
   Genes: KLMA_50232

19193. symport: ethanolamine, H+ [e]<=>[c] (r_1346_7_fwd)
   H+ [extracellular] + ethanolamine [extracellular] => H+ [cytoplasm] + ethanolamine [cytoplasm]
   Genes: KLMA_10532

19194. symport: ethanolamine, H+ [e]<=>[c] (r_1346_7_rvs)
   H+ [cytoplasm] + ethanolamine [cytoplasm] => H+ [extracellular] + ethanolamine [extracellular]
   Genes: KLMA_10532

19195. symport: glycerol vs H+ [e]=>[c] (r_1349)
   H+ [extracellular] + glycerol [extracellular] => H+ [cytoplasm] + glycerol [cytoplasm]
   Genes: KLMA_60361

19196. symport: glycerol, H+ [e]<=>[c] (r_1350_10_rvs)
   H+ [cytoplasm] + glycerol [cytoplasm] => H+ [extracellular] + glycerol [extracellular]
   Genes: KLMA_50362

19197. symport: glycerol, H+ [e]<=>[c] (r_1350_10_fwd)
   H+ [extracellular] + glycerol [extracellular] => H+ [cytoplasm] + glycerol [cytoplasm]
   Genes: KLMA_50362

19198. symport: glycerol, H+ [e]<=>[c] (r_1350_11_rvs)
   H+ [cytoplasm] + glycerol [cytoplasm] => H+ [extracellular] + glycerol [extracellular]
   Genes: KLMA_20402

19199. symport: glycerol, H+ [e]<=>[c] (r_1350_11_fwd)
   H+ [extracellular] + glycerol [extracellular] => H+ [cytoplasm] + glycerol [cytoplasm]
   Genes: KLMA_20402

19200. symport: glycerol, H+ [e]<=>[c] (r_1350_12_rvs)
   H+ [cytoplasm] + glycerol [cytoplasm] => H+ [extracellular] + glycerol [extracellular]
   Genes: KLMA_20580

19201. symport: glycerol, H+ [e]<=>[c] (r_1350_12_fwd)
   H+ [extracellular] + glycerol [extracellular] => H+ [cytoplasm] + glycerol [cytoplasm]
   Genes: KLMA_20580

19202. symport: glycerol, H+ [e]<=>[c] (r_1350_13_rvs)
   H+ [cytoplasm] + glycerol [cytoplasm] => H+ [extracellular] + glycerol [extracellular]
   Genes: KLMA_70050

19203. symport: glycerol, H+ [e]<=>[c] (r_1350_13_fwd)
   H+ [extracellular] + glycerol [extracellular] => H+ [cytoplasm] + glycerol [cytoplasm]
   Genes: KLMA_70050

19204. symport: glycerol, H+ [e]<=>[c] (r_1350_14_rvs)
   H+ [cytoplasm] + glycerol [cytoplasm] => H+ [extracellular] + glycerol [extracellular]
   Genes: KLMA_20830

19205. symport: glycerol, H+ [e]<=>[c] (r_1350_14_fwd)
   H+ [extracellular] + glycerol [extracellular] => H+ [cytoplasm] + glycerol [cytoplasm]
   Genes: KLMA_20830

19206. symport: glycerol, H+ [e]<=>[c] (r_1350_15_rvs)
   H+ [cytoplasm] + glycerol [cytoplasm] => H+ [extracellular] + glycerol [extracellular]
   Genes: KLMA_30010

19207. symport: glycerol, H+ [e]<=>[c] (r_1350_15_fwd)
   H+ [extracellular] + glycerol [extracellular] => H+ [cytoplasm] + glycerol [cytoplasm]
   Genes: KLMA_30010

19208. symport: glycerol, H+ [e]<=>[c] (r_1350_16_rvs)
   H+ [cytoplasm] + glycerol [cytoplasm] => H+ [extracellular] + glycerol [extracellular]
   Genes: KLMA_30728

19209. symport: glycerol, H+ [e]<=>[c] (r_1350_16_fwd)
   H+ [extracellular] + glycerol [extracellular] => H+ [cytoplasm] + glycerol [cytoplasm]
   Genes: KLMA_30728

19210. symport: glycerol, H+ [e]<=>[c] (r_1350_17_rvs)
   H+ [cytoplasm] + glycerol [cytoplasm] => H+ [extracellular] + glycerol [extracellular]
   Genes: KLMA_80005

19211. symport: glycerol, H+ [e]<=>[c] (r_1350_17_fwd)
   H+ [extracellular] + glycerol [extracellular] => H+ [cytoplasm] + glycerol [cytoplasm]
   Genes: KLMA_80005

19212. symport: glycerol, H+ [e]<=>[c] (r_1350_18_rvs)
   H+ [cytoplasm] + glycerol [cytoplasm] => H+ [extracellular] + glycerol [extracellular]
   Genes: KLMA_20638

19213. symport: glycerol, H+ [e]<=>[c] (r_1350_18_fwd)
   H+ [extracellular] + glycerol [extracellular] => H+ [cytoplasm] + glycerol [cytoplasm]
   Genes: KLMA_20638

19214. symport: glycerol, H+ [e]<=>[c] (r_1350_19_rvs)
   H+ [cytoplasm] + glycerol [cytoplasm] => H+ [extracellular] + glycerol [extracellular]
   Genes: KLMA_50363

19215. symport: glycerol, H+ [e]<=>[c] (r_1350_19_fwd)
   H+ [extracellular] + glycerol [extracellular] => H+ [cytoplasm] + glycerol [cytoplasm]
   Genes: KLMA_50363

19216. symport: glycerol, H+ [e]<=>[c] (r_1350_1_rvs)
   H+ [cytoplasm] + glycerol [cytoplasm] => H+ [extracellular] + glycerol [extracellular]
   Genes: KLMA_10545

19217. symport: glycerol, H+ [e]<=>[c] (r_1350_1_fwd)
   H+ [extracellular] + glycerol [extracellular] => H+ [cytoplasm] + glycerol [cytoplasm]
   Genes: KLMA_10545

19218. symport: glycerol, H+ [e]<=>[c] (r_1350_20_rvs)
   H+ [cytoplasm] + glycerol [cytoplasm] => H+ [extracellular] + glycerol [extracellular]
   Genes: KLMA_50364

19219. symport: glycerol, H+ [e]<=>[c] (r_1350_20_fwd)
   H+ [extracellular] + glycerol [extracellular] => H+ [cytoplasm] + glycerol [cytoplasm]
   Genes: KLMA_50364

19220. symport: glycerol, H+ [e]<=>[c] (r_1350_21_rvs)
   H+ [cytoplasm] + glycerol [cytoplasm] => H+ [extracellular] + glycerol [extracellular]
   Genes: KLMA_60507

19221. symport: glycerol, H+ [e]<=>[c] (r_1350_21_fwd)
   H+ [extracellular] + glycerol [extracellular] => H+ [cytoplasm] + glycerol [cytoplasm]
   Genes: KLMA_60507

19222. symport: glycerol, H+ [e]<=>[c] (r_1350_22_rvs)
   H+ [cytoplasm] + glycerol [cytoplasm] => H+ [extracellular] + glycerol [extracellular]
   Genes: KLMA_30607

19223. symport: glycerol, H+ [e]<=>[c] (r_1350_22_fwd)
   H+ [extracellular] + glycerol [extracellular] => H+ [cytoplasm] + glycerol [cytoplasm]
   Genes: KLMA_30607